One subsystem of . (ModelSEED/MicrobiomeNotebooks), a genome-scale metabolic model of Clostridiales bacterium: 3 reactions and 7 genes.
The model file names no subsystems; reactions are grouped by the subsystem or pathway that their identifiers have in BiGG, VMH, KEGG or MetaCyc, so a group may be only a fragment of its pathway.

1. Sedoheptulose 1,7-bisphosphate D-glyceraldehyde-3-phosphate-lyase, EC 4.1.2.-, 4.1.2.13
   Sedoheptulose 1,7-bisphosphate ⇌ Glycerone-phosphate + D-Erythrose4-phosphate  (cytosol)
   Genes: HJBCNJ_07455 or HJBCNJ_12195

2. D-fructose-6-phosphate D-erythrose-4-phosphate-lyase (adding phosphate; acetyl-phosphate-forming), EC 4.1.2.22
   Phosphate + D-fructose-6-phosphate ⇌ H2O + Acetylphosphate + D-Erythrose4-phosphate  (cytosol)
   Genes: HJBCNJ_09810

3. D-Fructose 6-phosphate:D-glyceraldehyde-3-phosphate glycolaldehyde transferase, EC 2.2.1.1
   D-fructose-6-phosphate + Glyceraldehyde3-phosphate ⇌ D-Xylulose5-phosphate + D-Erythrose4-phosphate  (cytosol)
   Genes: HJBCNJ_09355 or HJBCNJ_09360 or HJBCNJ_09355 or HJBCNJ_18620 or HJBCNJ_09360 or HJBCNJ_18625

Subsystem: Carbon fixation in photosynthetic organisms